Path2Models BMID000000142565: Reactions with no subsystem
Organism: Stanieria cyanosphaera (strain ATCC 29371 / PCC 7437)
19 reactions and 28 genes.

1. succinate:acceptor oxidoreductase (MNXR56677_i), EC 1.3.99.1
   AH2 + fumarate(2-) ⇌ succinate(2-) + an oxidized electron acceptor  (intracellular)
   Genes: Sta7437_1359 or Sta7437_1415 or Sta7437_2571

2. O3-acetyl-L-serine:thiosulfate 2-amino-2-carboxyethyltransferase (reducing, L-cysteine-forming) (MNXR15807_i), EC 2.5.1.47, 2.5.1.49, 4.2.99.8
   H(+) + thioredoxin + trioxidosulfanidosulfate(1-) + O-acetyl-L-serine zwitterion ⇌ thioredoxin disulfide + acetate + L-cysteine zwitterion + HSO(3)(-)  (intracellular)
   Genes: Sta7437_0144 or Sta7437_3796

3. citrate oxaloacetate-lyase (forming acetate from the pro-S carboxymethyl group of citrate) (MNXR1171_i), EC 4.1.3.6
   citrate ⇌ acetate + oxaloacetate  (intracellular)
   Genes: Sta7437_1276

4. 2-Acetolactate pyruvate-lyase (carboxylating) (MNXR56370_i), EC 2.2.1.6
   pyruvate + 2-Hydroxyethyl-ThPP ⇌ H(+) + 2-acetyllactate + Thiamine diphosphate  (intracellular)
   Genes: Sta7437_0221 or Sta7437_0659 or Sta7437_4105 or Sta7437_4288

5. 3-methyl-2-oxobutanoate:[dihydrolipoyllysine-residue (2-methylpropanoyl)transferase] lipoyllysine 2-oxidoreductase (decarboxylating, acceptor-2-methylpropanoylating) (MNXR48459_i), EC 1.2.4.4
   H(+) + 3-methyl-2-oxobutanoate + Enzyme N6-(lipoyl)lysine ⇌ CO(2) + [Dihydrolipoyllysine-residue (2-methylpropanoyl)transferase] S-(2-methylpropanoyl)dihydrolipoyllysine  (intracellular)
   Genes: Sta7437_0421

6. (S)-3-Methyl-2-oxopentanoate:[dihydrolipoyllysine-residue (2-methylpropanoyl)transferase] lipoyllysine 2-oxidoreductase (decarboxylating, acceptor-2-methylpropanoylating) (MNXR48658_i), EC 1.2.4.4
   H(+) + (S)-3-methyl-2-oxovalerate + Enzyme N6-(lipoyl)lysine ⇌ CO(2) + [Dihydrolipoyllysine-residue (2-methylpropanoyl)transferase] S-(2-methylbutanoyl)dihydrolipoyllysine  (intracellular)
   Genes: Sta7437_0421

7. 4-methyl-2-oxopentanoate:[dihydrolipoyllysine-residue (2-methylpropanoyl)transferase] lipoyllysine 2-oxidoreductase (decarboxylating, acceptor-2-methylpropanoylating) (MNXR48460_i), EC 1.2.4.4
   H(+) + 4-methyl-2-oxopentanoate + Enzyme N6-(lipoyl)lysine ⇌ CO(2) + [Dihydrolipoyllysine-residue (2-methylpropanoyl)transferase] S-(3-methylbutanoyl)dihydrolipoyllysine  (intracellular)
   Genes: Sta7437_0421

8. pyruvate:NAD+ 2-oxidoreductase (CoA-acetylating) (MNXR4132_i), EC 1.2.1.-, 1.2.1.51, 1.2.4.1, 1.8.1.4, 2.3.1.12
   CoA + pyruvate + NAD(+) ⇌ NADH(2-) + CO(2) + acetyl-CoA(4-)  (intracellular)
   Genes: Sta7437_0369 or Sta7437_0867 or Sta7437_1277 or Sta7437_3917 or Sta7437_4178

9. Acetyl-CoA:carbon-dioxide ligase (ADP-forming) (MNXR48676_i), EC 6.4.1.2
   acetyl-CoA(4-) + Carboxybiotin-carboxyl-carrier protein ⇌ malonyl-CoA(5-) + Holo-[carboxylase]  (intracellular)
   Genes: Sta7437_3348 or Sta7437_3745 or Sta7437_4150 or Sta7437_4328

10. biotin-carboxyl-carrier-protein:carbon-dioxide ligase (ADP-forming) (MNXR48675_i), EC 6.3.4.14
   ATP + bicarbonate + Holo-[carboxylase] ⇌ Carboxybiotin-carboxyl-carrier protein + ADP + phosphate  (intracellular)
   Genes: Sta7437_3348 or Sta7437_3745 or Sta7437_4150 or Sta7437_4328

11. 2-Oxoglutarate dehydrogenase complex (MNXR595_i), EC 1.2.1.52, 1.2.4.2, 1.8.1.4, 2.3.1.61
   CoA + 2-oxoglutarate + NAD(+) ⇌ NADH(2-) + CO(2) + succinyl-CoA(5-)  (intracellular)
   Genes: Sta7437_0420 or Sta7437_3917

12. 2-oxoglutarate:[dihydrolipoyllysine-residue succinyltransferase]-lipoyllysine 2-oxidoreductase (decarboxylating, acceptor-succinylating) (MNXR48458_i), EC 1.2.4.2
   2 H(+) + 2-oxoglutarate + Enzyme N6-(lipoyl)lysine ⇌ CO(2) + [Dihydrolipoyllysine-residue succinyltransferase] S-succinyldihydrolipoyllysine  (intracellular)
   Genes: Sta7437_0420 or Sta7437_3917

13. RXN-13158.c (MNXR5662_i), EC 1.1.1.85
   NAD(+) + (2R,3S)-3-isopropylmalate(2-) ⇌ NADH(2-) + CO(2) + 4-methyl-2-oxopentanoate  (intracellular)
   Genes: Sta7437_2590

14. citrate hydroxymutase (MNXR30608_i), EC 4.2.1.3
   isocitrate(3-) ⇌ citrate  (intracellular)
   Genes: Sta7437_2836

15. squalene synthase (MNXR55919_i), EC 2.5.1.21
   H(+) + 2 Farnesyl diphosphate + NADPH ⇌ 2 diphosphate(3-) + squalene + NADP(+)  (intracellular)
   Genes: Sta7437_1688

16. 3-isopropylmalate dehydratase (MNXR6217_i), EC 4.2.1.33
   (2S)-2-isopropylmalate(2-) ⇌ (2R,3S)-3-isopropylmalate(2-)  (intracellular)
   Genes: Sta7437_1964 or Sta7437_4395 or Sta7437_2860

17. BIOMASS_REACTION
   glycine + L-tyrosine zwitterion + L-aspartate(1-) + L-lysinium(1+) + L-threonine zwitterion + L-isoleucine zwitterion + L-leucine zwitterion + L-valine zwitterion + L-argininium(1+) + L-asparagine zwitterion + glutamate(1-) + L-glutamine zwitterion + L-proline + L-histidine zwitterion + L-alanine zwitterion + L-serine + L-cysteine zwitterion + L-methionine zwitterion + L-phenylalanine + L-tryptophan zwitterion + AMP + GMP(3-) + CMP + UMP(2-) + dAMP + dGMP(2-) + dCMP(2-) + dTMP + glycogen + ATP → ADP + phosphate + biomass  (biomass)

18. R07465 (MNXR17319_i)
   2-iminoacetate + C15815 + L-tyrosine zwitterion ⇌ 4-methyl-5-(2-phosphonatooxyethyl)thiazole(2-)  (intracellular)
   Genes: Sta7437_1642

19. R07464 (MNXR17318_i)
   4-methyl-5-(2-phosphonatooxyethyl)thiazole(2-) ⇌ C15815 + 1-deoxy-D-xylulose 5-phosphate(2-) + L-tyrosine zwitterion  (intracellular)
   Genes: Sta7437_1642

Genes: Sta7437_1359, Sta7437_1415, Sta7437_2571, Sta7437_3348, Sta7437_3745, Sta7437_4150, Sta7437_4328, Sta7437_0144, Sta7437_3796, Sta7437_0221, Sta7437_0659, Sta7437_4105, Sta7437_4288, Sta7437_1642, Sta7437_0421, Sta7437_2836, Sta7437_1688, Sta7437_0369, Sta7437_0867, Sta7437_1277, Sta7437_3917, Sta7437_4178, Sta7437_0420, Sta7437_1276, Sta7437_2590, Sta7437_1964, Sta7437_4395, Sta7437_2860